Phosphatidylglycerophosphatase and protein-tyrosine phosphatase 1 (gene PTPMT1, UniProt Q8WUK0, HMDBP07398, locus 11p11.2); also called PTEN-like phosphatase, Phosphoinositide lipid phosphatase, Protein-tyrosine phosphatase mitochondrial 1 (part 3 of 79)

Organism: Homo sapiens

Pathways:
Cardiolipin Biosynthesis CL(16:0/22:6(4Z,7Z,10Z,13Z,16Z,19Z)/22:5(4Z,7Z,10Z,13Z,16Z)/22:5(4Z,7Z,10Z,13Z,16Z)) (SMP27473); Cardiolipin Biosynthesis CL(16:0/22:6(4Z,7Z,10Z,13Z,16Z,19Z)/22:5(4Z,7Z,10Z,13Z,16Z)/22:5(7Z,10Z,13Z,16Z,19Z)) (SMP27474); Cardiolipin Biosynthesis CL(16:0/22:6(4Z,7Z,10Z,13Z,16Z,19Z)/22:5(4Z,7Z,10Z,13Z,16Z)/22:6(4Z,7Z,10Z,13Z,16Z,19Z)) (SMP27475); Cardiolipin Biosynthesis CL(16:0/22:6(4Z,7Z,10Z,13Z,16Z,19Z)/22:5(7Z,10Z,13Z,16Z,19Z)/16:0) (SMP27476); Cardiolipin Biosynthesis CL(16:0/22:6(4Z,7Z,10Z,13Z,16Z,19Z)/22:5(7Z,10Z,13Z,16Z,19Z)/22:5(4Z,7Z,10Z,13Z,16Z)) (SMP27477); Cardiolipin Biosynthesis CL(16:0/22:6(4Z,7Z,10Z,13Z,16Z,19Z)/22:5(7Z,10Z,13Z,16Z,19Z)/22:5(7Z,10Z,13Z,16Z,19Z)) (SMP27478); Cardiolipin Biosynthesis CL(16:0/22:6(4Z,7Z,10Z,13Z,16Z,19Z)/22:5(7Z,10Z,13Z,16Z,19Z)/22:6(4Z,7Z,10Z,13Z,16Z,19Z)) (SMP27479); Cardiolipin Biosynthesis CL(16:0/22:6(4Z,7Z,10Z,13Z,16Z,19Z)/22:6(4Z,7Z,10Z,13Z,16Z,19Z)/16:0) (SMP27480); Cardiolipin Biosynthesis CL(16:0/22:6(4Z,7Z,10Z,13Z,16Z,19Z)/22:6(4Z,7Z,10Z,13Z,16Z,19Z)/16:1(9Z)) (SMP27481); Cardiolipin Biosynthesis CL(16:0/22:6(4Z,7Z,10Z,13Z,16Z,19Z)/22:6(4Z,7Z,10Z,13Z,16Z,19Z)/18:0) (SMP27482); Cardiolipin Biosynthesis CL(16:0/22:6(4Z,7Z,10Z,13Z,16Z,19Z)/22:6(4Z,7Z,10Z,13Z,16Z,19Z)/18:1(11Z)) (SMP27483); Cardiolipin Biosynthesis CL(16:0/22:6(4Z,7Z,10Z,13Z,16Z,19Z)/22:6(4Z,7Z,10Z,13Z,16Z,19Z)/18:1(9Z)) (SMP27484); Cardiolipin Biosynthesis CL(16:0/22:6(4Z,7Z,10Z,13Z,16Z,19Z)/22:6(4Z,7Z,10Z,13Z,16Z,19Z)/18:2(9Z,12Z)) (SMP27485); Cardiolipin Biosynthesis CL(16:0/22:6(4Z,7Z,10Z,13Z,16Z,19Z)/22:6(4Z,7Z,10Z,13Z,16Z,19Z)/20:4(5Z,8Z,11Z,14Z)) (SMP27486); Cardiolipin Biosynthesis CL(16:0/22:6(4Z,7Z,10Z,13Z,16Z,19Z)/22:6(4Z,7Z,10Z,13Z,16Z,19Z)/22:5(4Z,7Z,10Z,13Z,16Z)) (SMP27487); Cardiolipin Biosynthesis CL(16:0/22:6(4Z,7Z,10Z,13Z,16Z,19Z)/22:6(4Z,7Z,10Z,13Z,16Z,19Z)/22:5(7Z,10Z,13Z,16Z,19Z)) (SMP27488); Cardiolipin Biosynthesis CL(16:0/22:6(4Z,7Z,10Z,13Z,16Z,19Z)/22:6(4Z,7Z,10Z,13Z,16Z,19Z)/22:6(4Z,7Z,10Z,13Z,16Z,19Z)) (SMP27489); Cardiolipin Biosynthesis CL(16:1(9Z)/16:0/16:1(9Z)/16:0) (SMP27490); Cardiolipin Biosynthesis CL(16:1(9Z)/16:0/16:1(9Z)/16:1(9Z)) (SMP27491); Cardiolipin Biosynthesis CL(16:1(9Z)/16:0/16:1(9Z)/18:0) (SMP27492); Cardiolipin Biosynthesis CL(16:1(9Z)/16:0/16:1(9Z)/18:1(11Z)) (SMP27493); Cardiolipin Biosynthesis CL(16:1(9Z)/16:0/16:1(9Z)/18:1(9Z)) (SMP27494); Cardiolipin Biosynthesis CL(16:1(9Z)/16:0/16:1(9Z)/18:2(9Z,12Z)) (SMP27495); Cardiolipin Biosynthesis CL(16:1(9Z)/16:0/16:1(9Z)/20:4(5Z,8Z,11Z,14Z)) (SMP27496); Cardiolipin Biosynthesis CL(16:1(9Z)/16:0/16:1(9Z)/22:5(4Z,7Z,10Z,13Z,16Z)) (SMP27497); Cardiolipin Biosynthesis CL(16:1(9Z)/16:0/16:1(9Z)/22:5(7Z,10Z,13Z,16Z,19Z)) (SMP27498); Cardiolipin Biosynthesis CL(16:1(9Z)/16:0/16:1(9Z)/22:6(4Z,7Z,10Z,13Z,16Z,19Z)) (SMP27499); Cardiolipin Biosynthesis CL(16:1(9Z)/16:0/18:1(11Z)/16:0) (SMP27500); Cardiolipin Biosynthesis CL(16:1(9Z)/16:0/18:1(11Z)/16:1(9Z)) (SMP27501); Cardiolipin Biosynthesis CL(16:1(9Z)/16:0/18:1(11Z)/18:1(11Z)) (SMP27502); Cardiolipin Biosynthesis CL(16:1(9Z)/16:0/18:1(11Z)/18:1(9Z)) (SMP27503); Cardiolipin Biosynthesis CL(16:1(9Z)/16:0/18:1(9Z)/16:0) (SMP27504); Cardiolipin Biosynthesis CL(16:1(9Z)/16:0/18:1(9Z)/16:1(9Z)) (SMP27505); Cardiolipin Biosynthesis CL(16:1(9Z)/16:0/18:1(9Z)/18:1(11Z)) (SMP27506); Cardiolipin Biosynthesis CL(16:1(9Z)/16:0/18:1(9Z)/18:1(9Z)) (SMP27507); Cardiolipin Biosynthesis CL(16:1(9Z)/16:0/18:2(9Z,12Z)/16:0) (SMP27508); Cardiolipin Biosynthesis CL(16:1(9Z)/16:0/18:2(9Z,12Z)/16:1(9Z)) (SMP27509); Cardiolipin Biosynthesis CL(16:1(9Z)/16:0/18:2(9Z,12Z)/18:2(9Z,12Z)) (SMP27510); Cardiolipin Biosynthesis CL(16:1(9Z)/16:0/20:4(5Z,8Z,11Z,14Z)/16:0) (SMP27511); Cardiolipin Biosynthesis CL(16:1(9Z)/16:0/20:4(5Z,8Z,11Z,14Z)/16:1(9Z)) (SMP27512); Cardiolipin Biosynthesis CL(16:1(9Z)/16:0/20:4(5Z,8Z,11Z,14Z)/20:4(5Z,8Z,11Z,14Z)) (SMP27513); Cardiolipin Biosynthesis CL(16:1(9Z)/16:0/22:5(4Z,7Z,10Z,13Z,16Z)/16:0) (SMP27514); Cardiolipin Biosynthesis CL(16:1(9Z)/16:0/22:5(4Z,7Z,10Z,13Z,16Z)/16:1(9Z)) (SMP27515); Cardiolipin Biosynthesis CL(16:1(9Z)/16:0/22:5(4Z,7Z,10Z,13Z,16Z)/22:5(4Z,7Z,10Z,13Z,16Z)) (SMP27516); Cardiolipin Biosynthesis CL(16:1(9Z)/16:0/22:5(4Z,7Z,10Z,13Z,16Z)/22:5(7Z,10Z,13Z,16Z,19Z)) (SMP27517); Cardiolipin Biosynthesis CL(16:1(9Z)/16:0/22:5(7Z,10Z,13Z,16Z,19Z)/16:0) (SMP27518); Cardiolipin Biosynthesis CL(16:1(9Z)/16:0/22:5(7Z,10Z,13Z,16Z,19Z)/16:1(9Z)) (SMP27519); Cardiolipin Biosynthesis CL(16:1(9Z)/16:0/22:5(7Z,10Z,13Z,16Z,19Z)/22:5(4Z,7Z,10Z,13Z,16Z)) (SMP27520); Cardiolipin Biosynthesis CL(16:1(9Z)/16:0/22:5(7Z,10Z,13Z,16Z,19Z)/22:5(7Z,10Z,13Z,16Z,19Z)) (SMP27521); Cardiolipin Biosynthesis CL(16:1(9Z)/16:0/22:6(4Z,7Z,10Z,13Z,16Z,19Z)/16:0) (SMP27522); Cardiolipin Biosynthesis CL(16:1(9Z)/16:0/22:6(4Z,7Z,10Z,13Z,16Z,19Z)/16:1(9Z)) (SMP27523); Cardiolipin Biosynthesis CL(16:1(9Z)/16:0/22:6(4Z,7Z,10Z,13Z,16Z,19Z)/22:6(4Z,7Z,10Z,13Z,16Z,19Z)) (SMP27524); Cardiolipin Biosynthesis CL(16:1(9Z)/16:1(9Z)/16:1(9Z)/16:1(9Z)) (SMP27525); Cardiolipin Biosynthesis CL(16:1(9Z)/16:1(9Z)/16:1(9Z)/18:1(11Z)) (SMP27526); Cardiolipin Biosynthesis CL(16:1(9Z)/16:1(9Z)/16:1(9Z)/18:1(9Z)) (SMP27527); Cardiolipin Biosynthesis CL(16:1(9Z)/16:1(9Z)/16:1(9Z)/18:2(9Z,12Z)) (SMP27528); Cardiolipin Biosynthesis CL(16:1(9Z)/16:1(9Z)/16:1(9Z)/20:4(5Z,8Z,11Z,14Z)) (SMP27529); Cardiolipin Biosynthesis CL(16:1(9Z)/16:1(9Z)/16:1(9Z)/22:5(4Z,7Z,10Z,13Z,16Z)) (SMP27530); Cardiolipin Biosynthesis CL(16:1(9Z)/16:1(9Z)/16:1(9Z)/22:5(7Z,10Z,13Z,16Z,19Z)) (SMP27531); Cardiolipin Biosynthesis CL(16:1(9Z)/16:1(9Z)/16:1(9Z)/22:6(4Z,7Z,10Z,13Z,16Z,19Z)) (SMP27532); Cardiolipin Biosynthesis CL(16:1(9Z)/16:1(9Z)/18:1(11Z)/16:0) (SMP27533); Cardiolipin Biosynthesis CL(16:1(9Z)/16:1(9Z)/18:1(11Z)/16:1(9Z)) (SMP27534); Cardiolipin Biosynthesis CL(16:1(9Z)/16:1(9Z)/18:1(11Z)/18:0) (SMP27535); Cardiolipin Biosynthesis CL(16:1(9Z)/16:1(9Z)/18:1(11Z)/18:1(11Z)) (SMP27536); Cardiolipin Biosynthesis CL(16:1(9Z)/16:1(9Z)/18:1(11Z)/18:1(9Z)) (SMP27537); Cardiolipin Biosynthesis CL(16:1(9Z)/16:1(9Z)/18:1(11Z)/18:2(9Z,12Z)) (SMP27538); Cardiolipin Biosynthesis CL(16:1(9Z)/16:1(9Z)/18:1(11Z)/20:4(5Z,8Z,11Z,14Z)) (SMP27539); Cardiolipin Biosynthesis CL(16:1(9Z)/16:1(9Z)/18:1(11Z)/22:5(4Z,7Z,10Z,13Z,16Z)) (SMP27540); Cardiolipin Biosynthesis CL(16:1(9Z)/16:1(9Z)/18:1(11Z)/22:5(7Z,10Z,13Z,16Z,19Z)) (SMP27541); Cardiolipin Biosynthesis CL(16:1(9Z)/16:1(9Z)/18:1(11Z)/22:6(4Z,7Z,10Z,13Z,16Z,19Z)) (SMP27542); Cardiolipin Biosynthesis CL(16:1(9Z)/16:1(9Z)/18:1(9Z)/16:0) (SMP27543); Cardiolipin Biosynthesis CL(16:1(9Z)/16:1(9Z)/18:1(9Z)/16:1(9Z)) (SMP27544); Cardiolipin Biosynthesis CL(16:1(9Z)/16:1(9Z)/18:1(9Z)/18:0) (SMP27545); Cardiolipin Biosynthesis CL(16:1(9Z)/16:1(9Z)/18:1(9Z)/18:1(11Z)) (SMP27546); Cardiolipin Biosynthesis CL(16:1(9Z)/16:1(9Z)/18:1(9Z)/18:1(9Z)) (SMP27547); Cardiolipin Biosynthesis CL(16:1(9Z)/16:1(9Z)/18:1(9Z)/18:2(9Z,12Z)) (SMP27548); Cardiolipin Biosynthesis CL(16:1(9Z)/16:1(9Z)/18:1(9Z)/20:4(5Z,8Z,11Z,14Z)) (SMP27549); Cardiolipin Biosynthesis CL(16:1(9Z)/16:1(9Z)/18:1(9Z)/22:5(4Z,7Z,10Z,13Z,16Z)) (SMP27550); Cardiolipin Biosynthesis CL(16:1(9Z)/16:1(9Z)/18:1(9Z)/22:5(7Z,10Z,13Z,16Z,19Z)) (SMP27551); Cardiolipin Biosynthesis CL(16:1(9Z)/16:1(9Z)/18:1(9Z)/22:6(4Z,7Z,10Z,13Z,16Z,19Z)) (SMP27552); Cardiolipin Biosynthesis CL(16:1(9Z)/16:1(9Z)/18:2(9Z,12Z)/16:0) (SMP27553); Cardiolipin Biosynthesis CL(16:1(9Z)/16:1(9Z)/18:2(9Z,12Z)/16:1(9Z)) (SMP27554); Cardiolipin Biosynthesis CL(16:1(9Z)/16:1(9Z)/18:2(9Z,12Z)/18:0) (SMP27555); Cardiolipin Biosynthesis CL(16:1(9Z)/16:1(9Z)/18:2(9Z,12Z)/18:1(11Z)) (SMP27556); Cardiolipin Biosynthesis CL(16:1(9Z)/16:1(9Z)/18:2(9Z,12Z)/18:1(9Z)) (SMP27557); Cardiolipin Biosynthesis CL(16:1(9Z)/16:1(9Z)/18:2(9Z,12Z)/18:2(9Z,12Z)) (SMP27558); Cardiolipin Biosynthesis CL(16:1(9Z)/16:1(9Z)/18:2(9Z,12Z)/20:4(5Z,8Z,11Z,14Z)) (SMP27559); Cardiolipin Biosynthesis CL(16:1(9Z)/16:1(9Z)/18:2(9Z,12Z)/22:5(4Z,7Z,10Z,13Z,16Z)) (SMP27560); Cardiolipin Biosynthesis CL(16:1(9Z)/16:1(9Z)/18:2(9Z,12Z)/22:5(7Z,10Z,13Z,16Z,19Z)) (SMP27561); Cardiolipin Biosynthesis CL(16:1(9Z)/16:1(9Z)/18:2(9Z,12Z)/22:6(4Z,7Z,10Z,13Z,16Z,19Z)) (SMP27562); Cardiolipin Biosynthesis CL(16:1(9Z)/16:1(9Z)/20:4(5Z,8Z,11Z,14Z)/16:0) (SMP27563); Cardiolipin Biosynthesis CL(16:1(9Z)/16:1(9Z)/20:4(5Z,8Z,11Z,14Z)/16:1(9Z)) (SMP27564); Cardiolipin Biosynthesis CL(16:1(9Z)/16:1(9Z)/20:4(5Z,8Z,11Z,14Z)/18:0) (SMP27565); Cardiolipin Biosynthesis CL(16:1(9Z)/16:1(9Z)/20:4(5Z,8Z,11Z,14Z)/18:1(11Z)) (SMP27566); Cardiolipin Biosynthesis CL(16:1(9Z)/16:1(9Z)/20:4(5Z,8Z,11Z,14Z)/18:1(9Z)) (SMP27567); Cardiolipin Biosynthesis CL(16:1(9Z)/16:1(9Z)/20:4(5Z,8Z,11Z,14Z)/18:2(9Z,12Z)) (SMP27568); Cardiolipin Biosynthesis CL(16:1(9Z)/16:1(9Z)/20:4(5Z,8Z,11Z,14Z)/20:4(5Z,8Z,11Z,14Z)) (SMP27569); Cardiolipin Biosynthesis CL(16:1(9Z)/16:1(9Z)/20:4(5Z,8Z,11Z,14Z)/22:5(4Z,7Z,10Z,13Z,16Z)) (SMP27570); Cardiolipin Biosynthesis CL(16:1(9Z)/16:1(9Z)/20:4(5Z,8Z,11Z,14Z)/22:5(7Z,10Z,13Z,16Z,19Z)) (SMP27571); Cardiolipin Biosynthesis CL(16:1(9Z)/16:1(9Z)/20:4(5Z,8Z,11Z,14Z)/22:6(4Z,7Z,10Z,13Z,16Z,19Z)) (SMP27572); Cardiolipin Biosynthesis CL(16:1(9Z)/16:1(9Z)/22:5(4Z,7Z,10Z,13Z,16Z)/16:0) (SMP27573); Cardiolipin Biosynthesis CL(16:1(9Z)/16:1(9Z)/22:5(4Z,7Z,10Z,13Z,16Z)/16:1(9Z)) (SMP27574); Cardiolipin Biosynthesis CL(16:1(9Z)/16:1(9Z)/22:5(4Z,7Z,10Z,13Z,16Z)/18:0) (SMP27575); Cardiolipin Biosynthesis CL(16:1(9Z)/16:1(9Z)/22:5(4Z,7Z,10Z,13Z,16Z)/18:1(11Z)) (SMP27576); Cardiolipin Biosynthesis CL(16:1(9Z)/16:1(9Z)/22:5(4Z,7Z,10Z,13Z,16Z)/18:1(9Z)) (SMP27577); Cardiolipin Biosynthesis CL(16:1(9Z)/16:1(9Z)/22:5(4Z,7Z,10Z,13Z,16Z)/18:2(9Z,12Z)) (SMP27578); Cardiolipin Biosynthesis CL(16:1(9Z)/16:1(9Z)/22:5(4Z,7Z,10Z,13Z,16Z)/20:4(5Z,8Z,11Z,14Z)) (SMP27579); Cardiolipin Biosynthesis CL(16:1(9Z)/16:1(9Z)/22:5(4Z,7Z,10Z,13Z,16Z)/22:5(4Z,7Z,10Z,13Z,16Z)) (SMP27580); Cardiolipin Biosynthesis CL(16:1(9Z)/16:1(9Z)/22:5(4Z,7Z,10Z,13Z,16Z)/22:5(7Z,10Z,13Z,16Z,19Z)) (SMP27581); Cardiolipin Biosynthesis CL(16:1(9Z)/16:1(9Z)/22:5(4Z,7Z,10Z,13Z,16Z)/22:6(4Z,7Z,10Z,13Z,16Z,19Z)) (SMP27582); Cardiolipin Biosynthesis CL(16:1(9Z)/16:1(9Z)/22:5(7Z,10Z,13Z,16Z,19Z)/16:0) (SMP27583); Cardiolipin Biosynthesis CL(16:1(9Z)/16:1(9Z)/22:5(7Z,10Z,13Z,16Z,19Z)/16:1(9Z)) (SMP27584); Cardiolipin Biosynthesis CL(16:1(9Z)/16:1(9Z)/22:5(7Z,10Z,13Z,16Z,19Z)/18:0) (SMP27585); Cardiolipin Biosynthesis CL(16:1(9Z)/16:1(9Z)/22:5(7Z,10Z,13Z,16Z,19Z)/18:1(11Z)) (SMP27586); Cardiolipin Biosynthesis CL(16:1(9Z)/16:1(9Z)/22:5(7Z,10Z,13Z,16Z,19Z)/18:1(9Z)) (SMP27587); Cardiolipin Biosynthesis CL(16:1(9Z)/16:1(9Z)/22:5(7Z,10Z,13Z,16Z,19Z)/18:2(9Z,12Z)) (SMP27588); Cardiolipin Biosynthesis CL(16:1(9Z)/16:1(9Z)/22:5(7Z,10Z,13Z,16Z,19Z)/20:4(5Z,8Z,11Z,14Z)) (SMP27589); Cardiolipin Biosynthesis CL(16:1(9Z)/16:1(9Z)/22:5(7Z,10Z,13Z,16Z,19Z)/22:5(4Z,7Z,10Z,13Z,16Z)) (SMP27590); Cardiolipin Biosynthesis CL(16:1(9Z)/16:1(9Z)/22:5(7Z,10Z,13Z,16Z,19Z)/22:5(7Z,10Z,13Z,16Z,19Z)) (SMP27591); Cardiolipin Biosynthesis CL(16:1(9Z)/16:1(9Z)/22:5(7Z,10Z,13Z,16Z,19Z)/22:6(4Z,7Z,10Z,13Z,16Z,19Z)) (SMP27592); Cardiolipin Biosynthesis CL(16:1(9Z)/16:1(9Z)/22:6(4Z,7Z,10Z,13Z,16Z,19Z)/16:0) (SMP27593); Cardiolipin Biosynthesis CL(16:1(9Z)/16:1(9Z)/22:6(4Z,7Z,10Z,13Z,16Z,19Z)/16:1(9Z)) (SMP27594); Cardiolipin Biosynthesis CL(16:1(9Z)/16:1(9Z)/22:6(4Z,7Z,10Z,13Z,16Z,19Z)/18:0) (SMP27595); Cardiolipin Biosynthesis CL(16:1(9Z)/16:1(9Z)/22:6(4Z,7Z,10Z,13Z,16Z,19Z)/18:1(11Z)) (SMP27596); Cardiolipin Biosynthesis CL(16:1(9Z)/16:1(9Z)/22:6(4Z,7Z,10Z,13Z,16Z,19Z)/18:1(9Z)) (SMP27597); Cardiolipin Biosynthesis CL(16:1(9Z)/16:1(9Z)/22:6(4Z,7Z,10Z,13Z,16Z,19Z)/18:2(9Z,12Z)) (SMP27598); Cardiolipin Biosynthesis CL(16:1(9Z)/16:1(9Z)/22:6(4Z,7Z,10Z,13Z,16Z,19Z)/20:4(5Z,8Z,11Z,14Z)) (SMP27599); Cardiolipin Biosynthesis CL(16:1(9Z)/16:1(9Z)/22:6(4Z,7Z,10Z,13Z,16Z,19Z)/22:5(4Z,7Z,10Z,13Z,16Z)) (SMP27600); Cardiolipin Biosynthesis CL(16:1(9Z)/16:1(9Z)/22:6(4Z,7Z,10Z,13Z,16Z,19Z)/22:5(7Z,10Z,13Z,16Z,19Z)) (SMP27601); Cardiolipin Biosynthesis CL(16:1(9Z)/16:1(9Z)/22:6(4Z,7Z,10Z,13Z,16Z,19Z)/22:6(4Z,7Z,10Z,13Z,16Z,19Z)) (SMP27602); Cardiolipin Biosynthesis CL(16:1(9Z)/18:0/16:1(9Z)/16:1(9Z)) (SMP27603); Cardiolipin Biosynthesis CL(16:1(9Z)/18:0/16:1(9Z)/18:0) (SMP27604); Cardiolipin Biosynthesis CL(16:1(9Z)/18:0/16:1(9Z)/18:1(11Z)) (SMP27605); Cardiolipin Biosynthesis CL(16:1(9Z)/18:0/16:1(9Z)/18:1(9Z)) (SMP27606); Cardiolipin Biosynthesis CL(16:1(9Z)/18:0/16:1(9Z)/18:2(9Z,12Z)) (SMP27607); Cardiolipin Biosynthesis CL(16:1(9Z)/18:0/16:1(9Z)/20:4(5Z,8Z,11Z,14Z)) (SMP27608); Cardiolipin Biosynthesis CL(16:1(9Z)/18:0/16:1(9Z)/22:5(4Z,7Z,10Z,13Z,16Z)) (SMP27609); Cardiolipin Biosynthesis CL(16:1(9Z)/18:0/16:1(9Z)/22:5(7Z,10Z,13Z,16Z,19Z)) (SMP27610); Cardiolipin Biosynthesis CL(16:1(9Z)/18:0/16:1(9Z)/22:6(4Z,7Z,10Z,13Z,16Z,19Z)) (SMP27611); Cardiolipin Biosynthesis CL(16:1(9Z)/18:0/18:1(11Z)/16:1(9Z)) (SMP27612); Cardiolipin Biosynthesis CL(16:1(9Z)/18:0/18:1(11Z)/18:0) (SMP27613); Cardiolipin Biosynthesis CL(16:1(9Z)/18:0/18:1(11Z)/18:1(11Z)) (SMP27614); Cardiolipin Biosynthesis CL(16:1(9Z)/18:0/18:1(11Z)/18:1(9Z)) (SMP27615); Cardiolipin Biosynthesis CL(16:1(9Z)/18:0/18:1(9Z)/16:1(9Z)) (SMP27616); Cardiolipin Biosynthesis CL(16:1(9Z)/18:0/18:1(9Z)/18:0) (SMP27617); Cardiolipin Biosynthesis CL(16:1(9Z)/18:0/18:1(9Z)/18:1(11Z)) (SMP27618); Cardiolipin Biosynthesis CL(16:1(9Z)/18:0/18:1(9Z)/18:1(9Z)) (SMP27619); Cardiolipin Biosynthesis CL(16:1(9Z)/18:0/18:2(9Z,12Z)/16:1(9Z)) (SMP27620); Cardiolipin Biosynthesis CL(16:1(9Z)/18:0/18:2(9Z,12Z)/18:0) (SMP27621); Cardiolipin Biosynthesis CL(16:1(9Z)/18:0/18:2(9Z,12Z)/18:2(9Z,12Z)) (SMP27622); Cardiolipin Biosynthesis CL(16:1(9Z)/18:0/20:4(5Z,8Z,11Z,14Z)/16:1(9Z)) (SMP27623); Cardiolipin Biosynthesis CL(16:1(9Z)/18:0/20:4(5Z,8Z,11Z,14Z)/18:0) (SMP27624); Cardiolipin Biosynthesis CL(16:1(9Z)/18:0/20:4(5Z,8Z,11Z,14Z)/20:4(5Z,8Z,11Z,14Z)) (SMP27625); Cardiolipin Biosynthesis CL(16:1(9Z)/18:0/22:5(4Z,7Z,10Z,13Z,16Z)/16:1(9Z)) (SMP27626); Cardiolipin Biosynthesis CL(16:1(9Z)/18:0/22:5(4Z,7Z,10Z,13Z,16Z)/18:0) (SMP27627); Cardiolipin Biosynthesis CL(16:1(9Z)/18:0/22:5(4Z,7Z,10Z,13Z,16Z)/22:5(4Z,7Z,10Z,13Z,16Z)) (SMP27628); Cardiolipin Biosynthesis CL(16:1(9Z)/18:0/22:5(4Z,7Z,10Z,13Z,16Z)/22:5(7Z,10Z,13Z,16Z,19Z)) (SMP27629); Cardiolipin Biosynthesis CL(16:1(9Z)/18:0/22:5(7Z,10Z,13Z,16Z,19Z)/16:1(9Z)) (SMP27630); Cardiolipin Biosynthesis CL(16:1(9Z)/18:0/22:5(7Z,10Z,13Z,16Z,19Z)/18:0) (SMP27631); Cardiolipin Biosynthesis CL(16:1(9Z)/18:0/22:5(7Z,10Z,13Z,16Z,19Z)/22:5(4Z,7Z,10Z,13Z,16Z)) (SMP27632); Cardiolipin Biosynthesis CL(16:1(9Z)/18:0/22:5(7Z,10Z,13Z,16Z,19Z)/22:5(7Z,10Z,13Z,16Z,19Z)) (SMP27633); Cardiolipin Biosynthesis CL(16:1(9Z)/18:0/22:6(4Z,7Z,10Z,13Z,16Z,19Z)/16:1(9Z)) (SMP27634); Cardiolipin Biosynthesis CL(16:1(9Z)/18:0/22:6(4Z,7Z,10Z,13Z,16Z,19Z)/18:0) (SMP27635); Cardiolipin Biosynthesis CL(16:1(9Z)/18:0/22:6(4Z,7Z,10Z,13Z,16Z,19Z)/22:6(4Z,7Z,10Z,13Z,16Z,19Z)) (SMP27636); Cardiolipin Biosynthesis CL(16:1(9Z)/18:1(11Z)/16:1(9Z)/18:1(11Z)) (SMP27637); Cardiolipin Biosynthesis CL(16:1(9Z)/18:1(11Z)/16:1(9Z)/18:1(9Z)) (SMP27638); Cardiolipin Biosynthesis CL(16:1(9Z)/18:1(11Z)/16:1(9Z)/18:2(9Z,12Z)) (SMP27639); Cardiolipin Biosynthesis CL(16:1(9Z)/18:1(11Z)/16:1(9Z)/20:4(5Z,8Z,11Z,14Z)) (SMP27640); Cardiolipin Biosynthesis CL(16:1(9Z)/18:1(11Z)/16:1(9Z)/22:5(4Z,7Z,10Z,13Z,16Z)) (SMP27641); Cardiolipin Biosynthesis CL(16:1(9Z)/18:1(11Z)/16:1(9Z)/22:5(7Z,10Z,13Z,16Z,19Z)) (SMP27642); Cardiolipin Biosynthesis CL(16:1(9Z)/18:1(11Z)/16:1(9Z)/22:6(4Z,7Z,10Z,13Z,16Z,19Z)) (SMP27643); Cardiolipin Biosynthesis CL(16:1(9Z)/18:1(11Z)/18:1(11Z)/16:0) (SMP27644); Cardiolipin Biosynthesis CL(16:1(9Z)/18:1(11Z)/18:1(11Z)/16:1(9Z)) (SMP27645); Cardiolipin Biosynthesis CL(16:1(9Z)/18:1(11Z)/18:1(11Z)/18:0) (SMP27646); Cardiolipin Biosynthesis CL(16:1(9Z)/18:1(11Z)/18:1(11Z)/18:1(11Z)) (SMP27647); Cardiolipin Biosynthesis CL(16:1(9Z)/18:1(11Z)/18:1(11Z)/18:1(9Z)) (SMP27648); Cardiolipin Biosynthesis CL(16:1(9Z)/18:1(11Z)/18:1(11Z)/18:2(9Z,12Z)) (SMP27649); Cardiolipin Biosynthesis CL(16:1(9Z)/18:1(11Z)/18:1(11Z)/20:4(5Z,8Z,11Z,14Z)) (SMP27650); Cardiolipin Biosynthesis CL(16:1(9Z)/18:1(11Z)/18:1(11Z)/22:5(4Z,7Z,10Z,13Z,16Z)) (SMP27651); Cardiolipin Biosynthesis CL(16:1(9Z)/18:1(11Z)/18:1(11Z)/22:5(7Z,10Z,13Z,16Z,19Z)) (SMP27652); Cardiolipin Biosynthesis CL(16:1(9Z)/18:1(11Z)/18:1(11Z)/22:6(4Z,7Z,10Z,13Z,16Z,19Z)) (SMP27653); Cardiolipin Biosynthesis CL(16:1(9Z)/18:1(11Z)/18:1(9Z)/16:0) (SMP27654); Cardiolipin Biosynthesis CL(16:1(9Z)/18:1(11Z)/18:1(9Z)/16:1(9Z)) (SMP27655); Cardiolipin Biosynthesis CL(16:1(9Z)/18:1(11Z)/18:1(9Z)/18:0) (SMP27656); Cardiolipin Biosynthesis CL(16:1(9Z)/18:1(11Z)/18:1(9Z)/18:1(11Z)) (SMP27657); Cardiolipin Biosynthesis CL(16:1(9Z)/18:1(11Z)/18:1(9Z)/18:1(9Z)) (SMP27658); Cardiolipin Biosynthesis CL(16:1(9Z)/18:1(11Z)/18:1(9Z)/18:2(9Z,12Z)) (SMP27659); Cardiolipin Biosynthesis CL(16:1(9Z)/18:1(11Z)/18:1(9Z)/20:4(5Z,8Z,11Z,14Z)) (SMP27660); Cardiolipin Biosynthesis CL(16:1(9Z)/18:1(11Z)/18:1(9Z)/22:5(4Z,7Z,10Z,13Z,16Z)) (SMP27661); Cardiolipin Biosynthesis CL(16:1(9Z)/18:1(11Z)/18:1(9Z)/22:5(7Z,10Z,13Z,16Z,19Z)) (SMP27662); Cardiolipin Biosynthesis CL(16:1(9Z)/18:1(11Z)/18:1(9Z)/22:6(4Z,7Z,10Z,13Z,16Z,19Z)) (SMP27663); Cardiolipin Biosynthesis CL(16:1(9Z)/18:1(11Z)/18:2(9Z,12Z)/16:1(9Z)) (SMP27664); Cardiolipin Biosynthesis CL(16:1(9Z)/18:1(11Z)/18:2(9Z,12Z)/18:1(11Z)) (SMP27665); Cardiolipin Biosynthesis CL(16:1(9Z)/18:1(11Z)/18:2(9Z,12Z)/18:1(9Z)) (SMP27666); Cardiolipin Biosynthesis CL(16:1(9Z)/18:1(11Z)/18:2(9Z,12Z)/18:2(9Z,12Z)) (SMP27667); Cardiolipin Biosynthesis CL(16:1(9Z)/18:1(11Z)/20:4(5Z,8Z,11Z,14Z)/16:1(9Z)) (SMP27668); Cardiolipin Biosynthesis CL(16:1(9Z)/18:1(11Z)/20:4(5Z,8Z,11Z,14Z)/18:1(11Z)) (SMP27669); Cardiolipin Biosynthesis CL(16:1(9Z)/18:1(11Z)/20:4(5Z,8Z,11Z,14Z)/18:1(9Z)) (SMP27670); Cardiolipin Biosynthesis CL(16:1(9Z)/18:1(11Z)/20:4(5Z,8Z,11Z,14Z)/20:4(5Z,8Z,11Z,14Z)) (SMP27671); Cardiolipin Biosynthesis CL(16:1(9Z)/18:1(11Z)/22:5(4Z,7Z,10Z,13Z,16Z)/16:1(9Z)) (SMP27672); Cardiolipin Biosynthesis CL(16:1(9Z)/18:1(11Z)/22:5(4Z,7Z,10Z,13Z,16Z)/18:1(11Z)) (SMP27673); Cardiolipin Biosynthesis CL(16:1(9Z)/18:1(11Z)/22:5(4Z,7Z,10Z,13Z,16Z)/18:1(9Z)) (SMP27674); Cardiolipin Biosynthesis CL(16:1(9Z)/18:1(11Z)/22:5(4Z,7Z,10Z,13Z,16Z)/22:5(4Z,7Z,10Z,13Z,16Z)) (SMP27675); Cardiolipin Biosynthesis CL(16:1(9Z)/18:1(11Z)/22:5(4Z,7Z,10Z,13Z,16Z)/22:5(7Z,10Z,13Z,16Z,19Z)) (SMP27676); Cardiolipin Biosynthesis CL(16:1(9Z)/18:1(11Z)/22:5(7Z,10Z,13Z,16Z,19Z)/16:1(9Z)) (SMP27677); Cardiolipin Biosynthesis CL(16:1(9Z)/18:1(11Z)/22:5(7Z,10Z,13Z,16Z,19Z)/18:1(11Z)) (SMP27678); Cardiolipin Biosynthesis CL(16:1(9Z)/18:1(11Z)/22:5(7Z,10Z,13Z,16Z,19Z)/18:1(9Z)) (SMP27679); Cardiolipin Biosynthesis CL(16:1(9Z)/18:1(11Z)/22:5(7Z,10Z,13Z,16Z,19Z)/22:5(4Z,7Z,10Z,13Z,16Z)) (SMP27680); Cardiolipin Biosynthesis CL(16:1(9Z)/18:1(11Z)/22:5(7Z,10Z,13Z,16Z,19Z)/22:5(7Z,10Z,13Z,16Z,19Z)) (SMP27681); Cardiolipin Biosynthesis CL(16:1(9Z)/18:1(11Z)/22:6(4Z,7Z,10Z,13Z,16Z,19Z)/16:1(9Z)) (SMP27682); Cardiolipin Biosynthesis CL(16:1(9Z)/18:1(11Z)/22:6(4Z,7Z,10Z,13Z,16Z,19Z)/18:1(11Z)) (SMP27683); Cardiolipin Biosynthesis CL(16:1(9Z)/18:1(11Z)/22:6(4Z,7Z,10Z,13Z,16Z,19Z)/18:1(9Z)) (SMP27684); Cardiolipin Biosynthesis CL(16:1(9Z)/18:1(11Z)/22:6(4Z,7Z,10Z,13Z,16Z,19Z)/22:6(4Z,7Z,10Z,13Z,16Z,19Z)) (SMP27685); Cardiolipin Biosynthesis CL(16:1(9Z)/18:1(9Z)/16:1(9Z)/18:1(9Z)) (SMP27686); Cardiolipin Biosynthesis CL(16:1(9Z)/18:1(9Z)/16:1(9Z)/18:2(9Z,12Z)) (SMP27687); Cardiolipin Biosynthesis CL(16:1(9Z)/18:1(9Z)/16:1(9Z)/20:4(5Z,8Z,11Z,14Z)) (SMP27688); Cardiolipin Biosynthesis CL(16:1(9Z)/18:1(9Z)/16:1(9Z)/22:5(4Z,7Z,10Z,13Z,16Z)) (SMP27689); Cardiolipin Biosynthesis CL(16:1(9Z)/18:1(9Z)/16:1(9Z)/22:5(7Z,10Z,13Z,16Z,19Z)) (SMP27690); Cardiolipin Biosynthesis CL(16:1(9Z)/18:1(9Z)/16:1(9Z)/22:6(4Z,7Z,10Z,13Z,16Z,19Z)) (SMP27691); Cardiolipin Biosynthesis CL(16:1(9Z)/18:1(9Z)/18:1(11Z)/16:0) (SMP27692); Cardiolipin Biosynthesis CL(16:1(9Z)/18:1(9Z)/18:1(11Z)/16:1(9Z)) (SMP27693); Cardiolipin Biosynthesis CL(16:1(9Z)/18:1(9Z)/18:1(11Z)/18:0) (SMP27694); Cardiolipin Biosynthesis CL(16:1(9Z)/18:1(9Z)/18:1(11Z)/18:1(11Z)) (SMP27695); Cardiolipin Biosynthesis CL(16:1(9Z)/18:1(9Z)/18:1(11Z)/18:1(9Z)) (SMP27696); Cardiolipin Biosynthesis CL(16:1(9Z)/18:1(9Z)/18:1(11Z)/18:2(9Z,12Z)) (SMP27697); Cardiolipin Biosynthesis CL(16:1(9Z)/18:1(9Z)/18:1(11Z)/20:4(5Z,8Z,11Z,14Z)) (SMP27698); Cardiolipin Biosynthesis CL(16:1(9Z)/18:1(9Z)/18:1(11Z)/22:5(4Z,7Z,10Z,13Z,16Z)) (SMP27699); Cardiolipin Biosynthesis CL(16:1(9Z)/18:1(9Z)/18:1(11Z)/22:5(7Z,10Z,13Z,16Z,19Z)) (SMP27700); Cardiolipin Biosynthesis CL(16:1(9Z)/18:1(9Z)/18:1(11Z)/22:6(4Z,7Z,10Z,13Z,16Z,19Z)) (SMP27701); Cardiolipin Biosynthesis CL(16:1(9Z)/18:1(9Z)/18:1(9Z)/16:0) (SMP27702); Cardiolipin Biosynthesis CL(16:1(9Z)/18:1(9Z)/18:1(9Z)/16:1(9Z)) (SMP27703); Cardiolipin Biosynthesis CL(16:1(9Z)/18:1(9Z)/18:1(9Z)/18:0) (SMP27704); Cardiolipin Biosynthesis CL(16:1(9Z)/18:1(9Z)/18:1(9Z)/18:1(11Z)) (SMP27705); Cardiolipin Biosynthesis CL(16:1(9Z)/18:1(9Z)/18:1(9Z)/18:1(9Z)) (SMP27706); Cardiolipin Biosynthesis CL(16:1(9Z)/18:1(9Z)/18:1(9Z)/18:2(9Z,12Z)) (SMP27707); Cardiolipin Biosynthesis CL(16:1(9Z)/18:1(9Z)/18:1(9Z)/20:4(5Z,8Z,11Z,14Z)) (SMP27708); Cardiolipin Biosynthesis CL(16:1(9Z)/18:1(9Z)/18:1(9Z)/22:5(4Z,7Z,10Z,13Z,16Z)) (SMP27709); Cardiolipin Biosynthesis CL(16:1(9Z)/18:1(9Z)/18:1(9Z)/22:5(7Z,10Z,13Z,16Z,19Z)) (SMP27710); Cardiolipin Biosynthesis CL(16:1(9Z)/18:1(9Z)/18:1(9Z)/22:6(4Z,7Z,10Z,13Z,16Z,19Z)) (SMP27711); Cardiolipin Biosynthesis CL(16:1(9Z)/18:1(9Z)/18:2(9Z,12Z)/16:1(9Z)) (SMP27712)